Cysteine Metabolism in an organism or community that the file does not name
Subsystem of S_salivarius (behzadk/ParaGEM), a genome-scale metabolic model of an organism or community that the file does not name. It holds 12 reactions and 10 genes.
The model file names no subsystems; reactions are grouped by the subsystem or pathway that their identifiers have in BiGG, VMH, KEGG or MetaCyc, so a group may be only a fragment of its pathway.

1. Alanyl aminopeptidase (cys-gly), EC 3.4.13.18
   Cys-Gly + H2O → L-Cysteine + Glycine  (cytosol)
   Genes: DSM20560_00719 or DSM20560_01442

2. Cysteine synthase  Thiosulfate, EC 2.5.1.47, 2.5.1.49, 4.2.99.8
   O-Acetyl-L-serine + Reduced thioredoxin + Thiosulfate ⇌ Acetate + L-Cysteine + H+ + Sulfite + Oxidized thioredoxin  (cytosol)
   Genes: DSM20560_01770

3. Cysteine desulfurase
   L-Cysteine → L-Alanine + Sulfur  (cytosol)
   Genes: DSM20560_00719

4. Sulfite reductase  NADPH2, EC 1.8.1.2
   5 H+ + 3 NADPH + Sulfite → 3 H2O + Hydrogen sulfide + 3 NADP+  (cytosol)
   Genes: DSM20560_01907

5. Cysteine synthase, EC 2.5.1.65
   O-Acetyl-L-serine + Hydrogen sulfide → Acetate + L-Cysteine + H+  (cytosol)
   Genes: DSM20560_01424 or DSM20560_01770

6. Cysteine synthase, EC 2.5.1.47, 2.5.1.65
   O-Acetyl-L-serine + Hydrogen sulfide → Acetate + L-Cysteine  (cytosol)
   Genes: DSM20560_01770

7. Sulfate adenyltransferase, EC 2.7.7.4
   ATP + GTP + H2O + Sulfate → Adenosine 5'-phosphosulfate + GDP + Phosphate + Diphosphate  (cytosol)
   Genes: DSM20560_00333

8. Adenylyl-sulfate kinase, EC 2.7.1.25
   Adenosine 5'-phosphosulfate + ATP → ADP + H+ + 3'-Phosphoadenylyl sulfate  (cytosol)
   Genes: DSM20560_01497

9. Phosphoadenylyl-sulfate reductase (thioredoxin), EC 1.8.4.8
   3'-Phosphoadenylyl sulfate + Reduced thioredoxin → 2 H+ + Adenosine 3',5'-bisphosphate + Sulfite + Oxidized thioredoxin  (cytosol)
   Genes: DSM20560_00369

10. 3',5'-bisphosphate nucleotidase, EC 3.1.3.7
   H2O + Adenosine 3',5'-bisphosphate → AMP + Phosphate  (cytosol)

11. Serine O-acetyltransferase, EC 2.3.1.30
   Acetyl-CoA + L-Serine ⇌ O-Acetyl-L-serine + CoA  (cytosol)
   Genes: DSM20560_01838

12. O-acetyl-L-serine sulfhydrylase, EC 2.5.1.47
   O-Acetyl-L-serine + Thiosulfate → Acetate + S-Sulfo-L-cysteine  (cytosol)
   Genes: DSM20560_01756 or DSM20560_01770

Genes: DSM20560_01497, DSM20560_01770, DSM20560_00719, DSM20560_01442, DSM20560_01424, DSM20560_00369, DSM20560_00333, DSM20560_01838, DSM20560_01756, DSM20560_01907